Bacterial chemotaxis - Burkholderia vietnamiensis LMG 10929
KEGG pathway bve02030
Organism: Burkholderia vietnamiensis LMG 10929 (Prokaryotes > Bacteria > Betaproteobacteria > Burkholderia)
Projected from a reference pathway through KEGG orthologs, so not all of it need apply to this organism.
Class: Cellular Processes > Cell motility

Interactions and regulation (reference wiring, genes placed by orthology)
- AK36_4281 [cheA]/AK36_585 [cheA] activates AK36_580 [cheB] by phosphorylation.
- AK36_580 [cheB] activates and inhibits tar/AK36_4154 [mcp]/AK36_5861 [mcp] by demethylation.
- tar/AK36_4154 [mcp]/AK36_5861 [mcp] activates AK36_4281 [cheA]/AK36_585 [cheA].
- AK36_582 [cheR] activates and inhibits tar/AK36_4154 [mcp]/AK36_5861 [mcp] by methylation.
- AK36_4907 [cheC] binds AK36_581 [cheD].
- AK36_581 [cheD] activates tar/AK36_4154 [mcp]/AK36_5861 [mcp].
- The complex of fliN + fliM + fliG acts indirectly on motA/AK36_4554 [motA].
- Serine activates tar.
- tar activates AK36_4281 [cheA]/AK36_585 [cheA].

Genes
- AK36_582: cheR methyltransferase, SAM binding domain protein [K00575; EC 2.1.1.80]
- fliG (AK36_850): flagellar motor switch protein FliG [K02410]
- fliM (AK36_715): flagellar motor switch protein FliM [K02416]
- fliN (AK36_716): flagellar motor switch protein FliN [K02417]
- AK36_4554: chemotaxis protein MotA [K02556]
- motA (AK36_588): chemotaxis protein MotA [K02556]
- AK36_4154: methyl-accepting chemotaxis (MCP) signaling domain protein [K03406]
- AK36_5861: methyl-accepting chemotaxis (MCP) signaling domain protein [K03406]
- AK36_4281: HAMP domain protein [K03407; EC 2.7.13.3]
- AK36_585: cheW-like domain protein [K03407; EC 2.7.13.3]
- AK36_4907: chemotaxis protein CheC [K03410]
- AK36_581: cheD chemotactic sensory transduction family protein [K03411; EC 3.5.1.44]
- AK36_580: cheB methylesterase family protein [K03412; EC 3.1.1.61, 3.5.1.44]
- AK36_578: chemotaxis protein CheZ [K03414]
- tar (AK36_3094): methyl-accepting chemotaxis protein II [K05874]
